Metabolic pathways - Enterobacter sp. E20 (part 4 of 6)
KEGG pathway enx01100
Organism: Enterobacter sp. E20 (Prokaryotes > Bacteria > Enterobacteria > Enterobacter)
Derived from the reference map by orthology, which does not show that the pathway is active here.
Only part of this genome's gene assignments is listed here.

[Further reactions]
  D-Glycerate <=> 2-Phospho-D-glycerate. D-Glycerate + ATP <=> 2-Phospho-D-glycerate + ADP (R08572, EC 2.7.1.165). Catalysed by glycerate 2-kinase: NI40_017730.
  2-Phosphoglycolate <=> Glycolate. 2-Phosphoglycolate + H2O <=> Glycolate + Orthophosphate (R01334, EC 3.1.3.18). Catalysed by phosphoglycolate phosphatase: NI40_020550.
  Hydroxypyruvate <=> D-Glycerate. D-Glycerate + NADP+ <=> Hydroxypyruvate + NADPH + H+ (R01392, EC 1.1.1.79, 1.1.1.81). Catalysed by glyoxylate/hydroxypyruvate/2-ketogluconate reductase: NI40_000820; glyoxylate/hydroxypyruvate reductase: ghrA.
  L-Tyrosine <=> Iminoglycine. L-Tyrosine + S-Adenosyl-L-methionine + Reduced acceptor <=> Iminoglycine + 4-Cresol + 5'-Deoxyadenosine + L-Methionine + Acceptor (R10246, EC 4.1.99.19). Catalysed by 2-iminoacetate synthase: thiH (NI40_000995).
  Demethylmenaquinol <=> Menaquinol. Demethylmenaquinol + S-Adenosyl-L-methionine <=> Menaquinol + S-Adenosyl-L-homocysteine (R09736, EC 2.1.1.163). Catalysed by demethylmenaquinone methyltransferase / 2-methoxy-6-polyprenyl-1,4-benzoquinol methylase: ubiE.
  Phenylacetic acid <=> Phenylacetyl-CoA. ATP + Phenylacetic acid + CoA <=> AMP + Diphosphate + Phenylacetyl-CoA (R02539, EC 6.2.1.30). Catalysed by phenylacetate-CoA ligase: NI40_010480.
  Phenylacetyl-CoA <=> 2-(1,2-Epoxy-1,2-dihydrophenyl)acetyl-CoA. Phenylacetyl-CoA + Oxygen + NADPH + H+ <=> 2-(1,2-Epoxy-1,2-dihydrophenyl)acetyl-CoA + H2O + NADP+ (R09838, EC 1.14.13.149). Catalysed by ring-1,2-phenylacetyl-CoA epoxidase subunit PaaA: paaA (NI40_010430); ring-1,2-phenylacetyl-CoA epoxidase subunit PaaB: paaB (NI40_010435).
  5-Carboxy-2-pentenoyl-CoA <=> (3S)-3-Hydroxyadipyl-CoA. 5-Carboxy-2-pentenoyl-CoA + H2O <=> (3S)-3-Hydroxyadipyl-CoA (R06942, EC 4.2.1.17). Catalysed by enoyl-CoA hydratase: NI40_010455; 3-hydroxyacyl-CoA dehydrogenase / enoyl-CoA hydratase / 3-hydroxybutyryl-CoA epimerase: fadJ; 3-hydroxyacyl-CoA dehydrogenase / enoyl-CoA hydratase / 3-hydroxybutyryl-CoA epimerase / enoyl-CoA isomerase: fadB.
  (3S)-3-Hydroxyadipyl-CoA <=> 3-Oxoadipyl-CoA. (3S)-3-Hydroxyadipyl-CoA + NAD+ <=> 3-Oxoadipyl-CoA + NADH + H+ (R06941, EC 1.1.1.35). Catalysed by 3-hydroxyacyl-CoA dehydrogenase / enoyl-CoA hydratase / 3-hydroxybutyryl-CoA epimerase: fadJ; 3-hydroxyacyl-CoA dehydrogenase / enoyl-CoA hydratase / 3-hydroxybutyryl-CoA epimerase / enoyl-CoA isomerase: fadB.
  3-Oxoadipyl-CoA <=> Succinyl-CoA. Succinyl-CoA + Acetyl-CoA <=> CoA + 3-Oxoadipyl-CoA (R00829, EC 2.3.1.16). Catalysed by acetyl-CoA acyltransferase: fadI, fadA.
  3,4-Dihydroxy-L-phenylalanine <=> 4,5-seco-Dopa. 3,4-Dihydroxy-L-phenylalanine + Oxygen <=> 4,5-seco-Dopa (R08836, EC 1.13.11.-). Catalysed by 4,5-DOPA dioxygenase extradiol: NI40_018950.
  Deamino-NAD+ <=> NAD+. ATP + Deamino-NAD+ + Ammonia <=> AMP + Diphosphate + NAD+ (R00189, EC 6.3.1.5). Catalysed by NAD+ synthase: nadE (NI40_009170).
  L-Leucine <=> 4-Methyl-2-oxopentanoate. L-Leucine + 2-Oxoglutarate <=> 4-Methyl-2-oxopentanoate + L-Glutamate (R01090, EC 2.6.1.42). Catalysed by branched-chain amino acid aminotransferase: NI40_021515.
  Pyruvate <=> L-Alanine. L-Alanine + 2-Oxoglutarate <=> Pyruvate + L-Glutamate (R00258, EC 2.6.1.2). Catalysed by alanine-synthesizing transaminase: NI40_015595.
  N-Acetyl-L-citrulline <=> L-Citrulline. N-Acetyl-L-citrulline + H2O <=> Acetate + L-Citrulline (R09107, EC 3.5.1.16). Catalysed by acetylornithine deacetylase: NI40_021630.
  Indoleglycerol phosphate <=> Indole. Indoleglycerol phosphate <=> Indole + D-Glyceraldehyde 3-phosphate (R02340, EC 4.2.1.20). Catalysed by tryptophan synthase alpha chain: NI40_012705.
  Phosphoenolpyruvate + D-Erythrose 4-phosphate <=> 2-Dehydro-3-deoxy-D-arabino-heptonate 7-phosphate. Phosphoenolpyruvate + D-Erythrose 4-phosphate + H2O <=> 2-Dehydro-3-deoxy-D-arabino-heptonate 7-phosphate + Orthophosphate (R01826, EC 2.5.1.54). Catalysed by 3-deoxy-7-phosphoheptulonate synthase: NI40_006165, NI40_009385, NI40_016845.
  2-Dehydro-3-deoxy-D-arabino-heptonate 7-phosphate <=> 3-Dehydroquinate. 2-Dehydro-3-deoxy-D-arabino-heptonate 7-phosphate <=> 3-Dehydroquinate + Orthophosphate (R03083, EC 4.2.3.4). Catalysed by 3-dehydroquinate synthase: aroB (NI40_020570).
  Acetate <=> Acetyl-CoA. ATP + Acetate + CoA <=> AMP + Diphosphate + Acetyl-CoA (R00235, EC 6.2.1.1). Catalysed by acetyl-CoA synthetase: NI40_001675.
  D-Glucose 1-phosphate <=> UDP-glucose. UTP + D-Glucose 1-phosphate <=> Diphosphate + UDP-glucose (R00289, EC 2.7.7.9). Catalysed by UTP--glucose-1-phosphate uridylyltransferase: NI40_014580.
  CO2 <=> Formate. CO2 + Hydrogen <=> Formate (R12754, EC 1.17.98.5). Catalysed by formate dehydrogenase (hydrogenase) / hydrogen-dependent carbon dioxide reductase: NI40_001705.
  5,10-Methylenetetrahydrofolate <=> 5-Methyltetrahydrofolate. 5-Methyltetrahydrofolate + NAD+ <=> 5,10-Methylenetetrahydrofolate + NADH + H+ (R07168, EC 1.5.1.54). Catalysed by methylenetetrahydrofolate reductase (NADH): metF (NI40_021660).
  Cadaverine <=> 5-Aminopentanal. Cadaverine + 2-Oxoglutarate <=> 5-Aminopentanal + L-Glutamate (R12214, EC 2.6.1.82). Catalysed by putrescine aminotransferase: NI40_019275.
  Thiamin monophosphate <=> Thiamine. Thiamin monophosphate + H2O <=> Thiamine + Orthophosphate (R02135, EC 3.1.3.1). Catalysed by alkaline phosphatase: NI40_004390.
  2-trans,6-trans-Farnesal <=> Farnesoic acid. 2-trans,6-trans-Farnesal + NAD+ + H2O <=> Farnesoic acid + NADH + H+ (R08146, EC 1.2.1.3). Catalysed by aldehyde dehydrogenase (NAD+): NI40_002755.
  3-Ureidopropionate <=> beta-Alanine. 3-Ureidopropionate + H2O <=> beta-Alanine + CO2 + Ammonia (R00905, EC 3.5.1.6). Catalysed by beta-ureidopropionase / N-carbamoyl-L-amino-acid hydrolase: NI40_011705.
  (R)-3-Ureidoisobutyrate <=> (R)-3-Amino-2-methylpropanoate. (R)-3-Ureidoisobutyrate + H2O <=> (R)-3-Amino-2-methylpropanoate + CO2 + Ammonia (R04666, EC 3.5.1.6). Catalysed by beta-ureidopropionase / N-carbamoyl-L-amino-acid hydrolase: NI40_011705.
  L-Glutamine <=> Carbamoyl phosphate. 2 ATP + L-Glutamine + HCO3- + H2O <=> 2 ADP + Orthophosphate + L-Glutamate + Carbamoyl phosphate (R00575, EC 6.3.5.5). Catalysed by carbamoyl-phosphate synthase large subunit: carB (NI40_003295).
  N-Carbamoyl-L-aspartate <=> (S)-Dihydroorotate. (S)-Dihydroorotate + H2O <=> N-Carbamoyl-L-aspartate (R01993, EC 3.5.2.3). Catalysed by dihydroorotase: NI40_008280.
  Orotate + 5-Phospho-alpha-D-ribose 1-diphosphate <=> Orotidine 5'-phosphate. Orotidine 5'-phosphate + Diphosphate <=> Orotate + 5-Phospho-alpha-D-ribose 1-diphosphate (R01870, EC 2.4.2.10). Catalysed by orotate phosphoribosyltransferase: pyrE (NI40_000445).
  L-Histidine <=> Urocanate. L-Histidine <=> Urocanate + Ammonia (R01168, EC 4.3.1.3). Catalysed by histidine ammonia-lyase: NI40_006260.
  5-Hydroxyisourate <=> 5-Hydroxy-2-oxo-4-ureido-2,5-dihydro-1H-imidazole-5-carboxylate. 5-Hydroxyisourate + H2O <=> 5-Hydroxy-2-oxo-4-ureido-2,5-dihydro-1H-imidazole-5-carboxylate (R06601, EC 3.5.2.17). Catalysed by 5-hydroxyisourate hydrolase: NI40_000290, NI40_007490.
  (Gal)1 (GlcNAc)2 (S)1 <=> (Gal)1 (GlcNAc)1 (S)1. G13074 + H2O <=> G01391 + N-Acetyl-D-glucosamine (R07809, EC 3.2.1.52). Catalysed by hexosaminidase: NI40_002520.
  (Gal)1 (GlcNAc)2 (S)2 <=> (Gal)1 (GlcNAc)1 (S)1. G13073 + H2O <=> G01391 + N-Acetyl-D-glucosamine 6-sulfate (R07810, EC 3.2.1.52). Catalysed by hexosaminidase: NI40_002520.
  L-Cystathionine <=> L-Cysteine. L-Cystathionine + H2O <=> L-Cysteine + Ammonia + 2-Oxobutanoate (R01001, EC 4.4.1.1). Catalysed by cystathionine gamma-lyase: NI40_009505.
  7,8-Dihydroneopterin 3'-triphosphate <=> 6-Pyruvoyltetrahydropterin. 7,8-Dihydroneopterin 3'-triphosphate <=> 6-Pyruvoyltetrahydropterin + Triphosphate (R04286, EC 4.2.3.12). Catalysed by 6-pyruvoyltetrahydropterin/6-carboxytetrahydropterin synthase: NI40_002635, NI40_017670.
  dUMP <=> dTMP. dUMP + 5,10-Methylenetetrahydrofolate <=> Dihydrofolate + dTMP (R02101, EC 2.1.1.45). Catalysed by thymidylate synthase: NI40_017905.
  dTMP <=> dTDP. ATP + dTMP <=> ADP + dTDP (R02094, EC 2.7.4.9). Catalysed by dTMP kinase: NI40_008460.
  Ammonia <=> L-Glutamine. ATP + L-Glutamate + Ammonia <=> ADP + Orthophosphate + L-Glutamine (R00253, EC 6.3.1.2). Catalysed by glutamine synthetase: glnA (NI40_021980).
  (2R)-3-Sulfolactate <=> 3-Sulfopyruvate. (2R)-3-Sulfolactate + NAD+ <=> 3-Sulfopyruvate + NADH + H+ (R07136, EC 1.1.1.37). Catalysed by malate dehydrogenase: NI40_019945.
  L-Aspartate 4-semialdehyde <=> L-2,4-Diaminobutanoate. L-Glutamate + L-Aspartate 4-semialdehyde <=> 2-Oxoglutarate + L-2,4-Diaminobutanoate (R06977, EC 2.6.1.76). Catalysed by diaminobutyrate-2-oxoglutarate transaminase: NI40_014885.
  D-Mannonate <=> 2-Dehydro-3-deoxy-D-gluconate. D-Mannonate <=> 2-Dehydro-3-deoxy-D-gluconate + H2O (R05606, EC 4.2.1.8). Catalysed by mannonate dehydratase: NI40_010305.
  Sedoheptulose 7-phosphate <=> D-glycero-beta-D-manno-Heptose 7-phosphate (R05645, EC 5.3.1.28). Catalysed by D-sedoheptulose 7-phosphate isomerase: gmhA (NI40_004150).
  ADP-D-glycero-beta-D-manno-heptose <=> ADP-L-glycero-beta-D-manno-heptose (R05176, EC 5.1.3.20). Catalysed by ADP-L-glycero-D-manno-heptose 6-epimerase: rfaD (NI40_000550).
  O-Phospho-L-homoserine <=> L-Threonine. O-Phospho-L-homoserine + H2O <=> L-Threonine + Orthophosphate (R01466, EC 4.2.3.1). Catalysed by threonine synthase: NI40_003195.
  Reduced FMN <=> FMN. Reduced FMN + NAD+ <=> FMN + NADH + H+ (R05705, EC 1.5.1.36, 1.5.1.41). Catalysed by flavin reductase (NADH): hpaC (NI40_002860); NAD(P)H-flavin reductase: fre (NI40_021190).
  3,4-Dihydroxyphenylacetate <=> 2-Hydroxy-5-carboxymethylmuconate semialdehyde. 3,4-Dihydroxyphenylacetate + Oxygen <=> 2-Hydroxy-5-carboxymethylmuconate semialdehyde (R03303, EC 1.13.11.15). Catalysed by 3,4-dihydroxyphenylacetate 2,3-dioxygenase: NI40_002895.
  Ascorbate <=> L-Ascorbate 6-phosphate. Protein N(pi)-phospho-L-histidine + Ascorbate <=> Protein histidine + L-Ascorbate 6-phosphate (R07671, EC 2.7.1.194). Catalysed by ascorbate PTS system EIIA or EIIAB component: NI40_015655; ascorbate PTS system EIIB component: NI40_015650; ascorbate PTS system EIIC component: NI40_015645.
  L-Ribulose 5-phosphate <=> D-Xylulose 5-phosphate (R05850, EC 5.1.3.4). Catalysed by L-ribulose-5-phosphate 4-epimerase: araD (NI40_003370).
  1-Dephospho-KDO2-lipid A <=> 1-PEtN-KDO2-lipid A. Phosphatidylethanolamine + 1-Dephospho-KDO2-lipid A <=> Diacylglycerol + 1-PEtN-KDO2-lipid A (R12202, EC 2.7.8.43). Catalysed by lipid A ethanolaminephosphotransferase: NI40_012280.
  N2-Succinyl-L-ornithine <=> N-Succinyl-L-glutamate 5-semialdehyde. N2-Succinyl-L-ornithine + 2-Oxoglutarate <=> N-Succinyl-L-glutamate 5-semialdehyde + L-Glutamate (R04217, EC 2.6.1.81). Catalysed by succinylornithine aminotransferase: NI40_009130.
  N-Succinyl-L-glutamate 5-semialdehyde <=> N-Succinyl-L-glutamate. N-Succinyl-L-glutamate 5-semialdehyde + NAD+ + H2O <=> N-Succinyl-L-glutamate + NADH + H+ (R05049, EC 1.2.1.71). Catalysed by succinylglutamic semialdehyde dehydrogenase: astD (NI40_009140).
  Uracil <=> (Z)-3-Ureidoacrylate peracid. Uracil + Reduced FMN + Oxygen <=> (Z)-3-Ureidoacrylate peracid + FMN (R09936, EC 1.14.99.46). Catalysed by flavin reductase: NI40_007645.
  L-Serine <=> Pyruvate. L-Serine <=> Pyruvate + Ammonia (R00220, EC 4.3.1.19). Catalysed by threonine dehydratase: NI40_019460.
  3-Aminopropanal <=> beta-Alanine. 3-Aminopropanal + NAD+ + H2O <=> beta-Alanine + NADH + H+ (R00904, EC 1.2.1.3). Catalysed by aldehyde dehydrogenase (NAD+): NI40_002755.
  AMP <=> ADP. ATP + AMP <=> 2 ADP (R00127, EC 2.7.4.3). Catalysed by adenylate kinase: adk (NI40_004900).
  UTP <=> CTP. ATP + UTP + Ammonia <=> ADP + Orthophosphate + CTP (R00571, EC 6.3.4.2). Catalysed by CTP synthase: pyrG (NI40_017705).
  UTP <=> CTP. ATP + UTP + L-Glutamine + H2O <=> ADP + Orthophosphate + CTP + L-Glutamate (R00573, EC 6.3.4.2). Catalysed by CTP synthase: pyrG.
  Agmatine <=> Putrescine. Agmatine + H2O <=> Putrescine + Urea (R01157, EC 3.5.3.11). Catalysed by agmatinase: NI40_018290.
  N4-Acetylaminobutanal <=> 4-Acetamidobutanoate. N4-Acetylaminobutanal + NAD+ + H2O <=> 4-Acetamidobutanoate + NADH + H+ (R05050, EC 1.2.1.3). Catalysed by aldehyde dehydrogenase (NAD+): NI40_002755.
  (S)-Malate <=> Pyruvate + CO2. (S)-Malate + NADP+ <=> Pyruvate + CO2 + NADPH + H+ (R00216, EC 1.1.1.40). Catalysed by malate dehydrogenase (oxaloacetate-decarboxylating)(NADP+): NI40_016140.
  (R)-2-Methylmalate <=> 2-Methylmaleate. (R)-2-Methylmalate <=> 2-Methylmaleate + H2O (R03896, EC 4.2.1.35). Catalysed by 3-isopropylmalate/(R)-2-methylmalate dehydratase large subunit: NI40_003435; 3-isopropylmalate/(R)-2-methylmalate dehydratase small subunit: leuD.
  2-Methylmaleate <=> D-erythro-3-Methylmalate. 2-Methylmaleate + H2O <=> D-erythro-3-Methylmalate (R03898, EC 4.2.1.35). Catalysed by 3-isopropylmalate/(R)-2-methylmalate dehydratase large subunit: NI40_003435; 3-isopropylmalate/(R)-2-methylmalate dehydratase small subunit: leuD.
  dTDP-4-oxo-6-deoxy-D-glucose <=> dTDP-4-dehydro-beta-L-rhamnose (R06514, EC 5.1.3.13). Catalysed by dTDP-4-dehydrorhamnose 3,5-epimerase: NI40_014555.
  2,5-Dioxopentanoate <=> 2-Oxoglutarate. 2,5-Dioxopentanoate + NADP+ + H2O <=> 2-Oxoglutarate + NADPH + H+ (R00264, EC 1.2.1.3). Catalysed by aldehyde dehydrogenase (NAD+): NI40_002755.
  Sedoheptulose 7-phosphate <=> D-glycero-alpha-D-manno-Heptose 7-phosphate (R09769, EC 5.3.1.28). Catalysed by D-sedoheptulose 7-phosphate isomerase: gmhA.
  1,6-Anhydro-N-acetyl-beta-muramate <=> N-Acetylmuramic acid 6-phosphate. ATP + 1,6-Anhydro-N-acetyl-beta-muramate + H2O <=> ADP + N-Acetylmuramic acid 6-phosphate (R12755, EC 2.7.1.170). Catalysed by anhydro-N-acetylmuramic acid kinase: anmK (NI40_009700).
  dTDP-4-oxo-6-deoxy-D-glucose <=> dTDP-4-amino-4,6-dideoxy-D-galactose. dTDP-4-amino-4,6-dideoxy-D-galactose + 2-Oxoglutarate <=> dTDP-4-oxo-6-deoxy-D-glucose + L-Glutamate (R04438, EC 2.6.1.59). Catalysed by dTDP-4-amino-4,6-dideoxygalactose transaminase: NI40_021430.
  4-Aminobutanoate <=> Succinate semialdehyde. 4-Aminobutanoate + 2-Oxoglutarate <=> Succinate semialdehyde + L-Glutamate (R01648, EC 2.6.1.19). Catalysed by 4-aminobutyrate aminotransferase: NI40_001265.
  Prephenate <=> L-Arogenate. Oxaloacetate + L-Arogenate <=> L-Aspartate + Prephenate (R01731, EC 2.6.1.57). Catalysed by aromatic-amino-acid transaminase: NI40_001475.
  Isocitrate <=> Citrate. Citrate <=> Isocitrate (R01324, EC 4.2.1.3). Catalysed by aconitate hydratase: NI40_012635; aconitate hydratase 2 / 2-methylisocitrate dehydratase: NI40_003660.
  Pectin <=> Pectate. Pectin + n H2O <=> n Methanol + Pectate (R02362, EC 3.1.1.11). Catalysed by pectinesterase: NI40_006235.
  L-Arogenate <=> L-Phenylalanine. L-Arogenate <=> L-Phenylalanine + H2O + CO2 (R00691, EC 4.2.1.51). Catalysed by chorismate mutase / prephenate dehydratase: pheA.
  Nitrate <=> Nitrite. Nitrate + Hydroquinone <=> Nitrite + Quinone + H2O (R09497, EC 1.7.5.1). Catalysed by nitrate reductase / nitrite oxidoreductase, alpha subunit: narZ; nitrate reductase / nitrite oxidoreductase, beta subunit: narH; nitrate reductase gamma subunit: narI.
  Starch <=> D-Glucose 1-phosphate. Starch + Orthophosphate <=> Amylose + D-Glucose 1-phosphate (R02111, EC 2.4.1.1). Catalysed by glycogen phosphorylase: NI40_020705, NI40_020735; 4-alpha-glucanotransferase: malQ (NI40_020700).
  UDP-N-acetyl-D-mannosamine <=> UDP-N-acetyl-D-mannosaminouronate. UDP-N-acetyl-D-mannosamine + 2 NAD+ + H2O <=> UDP-N-acetyl-D-mannosaminouronate + 2 NADH + 2 H+ (R03317, EC 1.1.1.336). Catalysed by UDP-N-acetyl-D-mannosaminuronic acid dehydrogenase: wecC (NI40_021440).
  Hexadecanoic acid <=> Palmitoyl-CoA. ATP + Hexadecanoic acid + CoA <=> AMP + Palmitoyl-CoA + Diphosphate (R01280, EC 6.2.1.3). Catalysed by long-chain-fatty-acid---CoA ligase: NI40_013380.
  Ubiquinone + NADH + H+ => Ubiquinol + NAD+. Ubiquinone + NADH + H+ + 4 H+ <=> Ubiquinol + NAD+ + 4 H+ (R11945, EC 7.1.1.2). Catalysed by NADH-quinone oxidoreductase subunit A: NI40_015585; NADH-quinone oxidoreductase subunit B: NI40_015580; NADH-quinone oxidoreductase subunit K: NI40_015540; NADH-quinone oxidoreductase subunit N: NI40_015525.
  2-Oxoadipate <=> Glutaryl-CoA. 2-Oxoadipate + CoA + NAD+ <=> Glutaryl-CoA + CO2 + NADH + H+ (R01933, EC 1.2.1.-). Catalysed by dihydrolipoyl dehydrogenase: NI40_003645; 2-oxoglutarate dehydrogenase E2 component (dihydrolipoamide succinyltransferase): NI40_006055.
  Malonyl-[acyl-carrier protein] + Hexadecanoyl-[acp] <=> 3-Oxostearoyl-[acp]. Hexadecanoyl-[acp] + Malonyl-[acyl-carrier protein] <=> 3-Oxostearoyl-[acp] + Acyl-carrier protein + CO2 (R07762, EC 2.3.1.179). Catalysed by 3-oxoacyl-[acyl-carrier-protein] synthase II: NI40_020880.
  3-Oxostearoyl-[acp] <=> (3R)-3-Hydroxyoctadecanoyl-[acyl-carrier protein]. 3-Oxostearoyl-[acp] + NADPH + H+ <=> (3R)-3-Hydroxyoctadecanoyl-[acyl-carrier protein] + NADP+ (R07763, EC 1.1.1.100). Catalysed by 3-oxoacyl-[acyl-carrier protein] reductase: NI40_005555, fabG.
  Octanoic acid <=> [Lipoyl-carrier protein E2]-N6-octanoyl-L-lysine. ATP + Octanoic acid + Lipoyl-carrier protein E2 <=> [Lipoyl-carrier protein E2]-N6-octanoyl-L-lysine + AMP + Diphosphate (R12429, EC 6.3.1.20). Catalysed by lipoate---protein ligase: lplA (NI40_003090).
  Retinol <=> Retinal. Retinol + NAD+ <=> Retinal + NADH + H+ (R02124, EC 1.1.1.1). Catalysed by alcohol dehydrogenase: NI40_021845; S-(hydroxymethyl)glutathione dehydrogenase / alcohol dehydrogenase: NI40_010865, NI40_018690; alcohol dehydrogenase, propanol-preferring: adhP (NI40_011590).
  CoA <=> Acyl-carrier protein. CoA + Apo-[acyl-carrier protein] <=> Adenosine 3',5'-bisphosphate + Acyl-carrier protein (R01625, EC 2.7.8.7, 2.7.8.-). Catalysed by holo-[acyl-carrier protein] synthase: acpS (NI40_016665); 4'-phosphopantetheinyl transferase: NI40_020885.
  Pantetheine 4'-phosphate <=> Dephospho-CoA. Dephospho-CoA + H2O <=> Pantetheine 4'-phosphate + AMP (R03036, EC 3.6.1.9). Catalysed by nucleoside triphosphate diphosphatase: mazG (NI40_017710).
  Acetoacetyl-CoA <=> Acetoacetate. Succinyl-CoA + Acetoacetate <=> Succinate + Acetoacetyl-CoA (R00410, EC 2.8.3.5). Catalysed by 3-oxoacid CoA-transferase subunit A: NI40_009345.
  (S)-3-Hydroxybutanoyl-CoA <=> (R)-3-Hydroxybutanoyl-CoA (R03276, EC 5.1.2.3). Catalysed by 3-hydroxyacyl-CoA dehydrogenase / enoyl-CoA hydratase / 3-hydroxybutyryl-CoA epimerase: fadJ; 3-hydroxyacyl-CoA dehydrogenase / enoyl-CoA hydratase / 3-hydroxybutyryl-CoA epimerase / enoyl-CoA isomerase: fadB.
  3-Oxopropanoate <=> beta-Alanine. beta-Alanine + 2-Oxoglutarate <=> 3-Oxopropanoate + L-Glutamate (R00908, EC 2.6.1.19). Catalysed by 4-aminobutyrate aminotransferase: NI40_001265.
  Propanoyl-CoA <=> Propanoyl phosphate. Propanoyl-CoA + Orthophosphate <=> Propanoyl phosphate + CoA (R00921, EC 2.3.1.8). Catalysed by phosphate acetyltransferase: NI40_015630.
  Propanoyl-CoA <=> 2-Methylacetoacetyl-CoA. Propanoyl-CoA + Acetyl-CoA <=> CoA + 2-Methylacetoacetyl-CoA (R00927, EC 2.3.1.16). Catalysed by acetyl-CoA acyltransferase: fadI, fadA.
  Fumarate <=> L-Aspartate. L-Aspartate <=> Fumarate + Ammonia (R00490, EC 4.3.1.1). Catalysed by aspartate ammonia-lyase: aspA (NI40_002005).
  L-Glutamate <=> L-Glutamine. L-Glutamine + H2O <=> L-Glutamate + Ammonia (R00256, EC 6.3.5.5). Catalysed by carbamoyl-phosphate synthase large subunit: carB.
  2-Oxoglutaramate <=> 2-Oxoglutarate. 2-Oxoglutaramate + H2O <=> 2-Oxoglutarate + Ammonia (R00269, EC 3.5.1.3). Catalysed by omega-amidase: NI40_004140.
  2-Oxoglutarate <=> L-Glutamate. 2 L-Glutamate + NADP+ <=> L-Glutamine + 2-Oxoglutarate + NADPH + H+ (R00114, EC 1.4.1.13). Catalysed by glutamate synthase (NADPH) large chain: gltB; glutamate synthase (NADPH) small chain: NI40_019900.
  L-Glutamate <=> (S)-1-Pyrroline-5-carboxylate. (S)-1-Pyrroline-5-carboxylate + NAD+ + 2 H2O <=> L-Glutamate + NADH + H+ (R00707, EC 1.2.1.88). Catalysed by RHH-type transcriptional regulator, proline utilization regulon repressor / proline dehydrogenase / delta 1-pyrroline-5-carboxylate dehydrogenase: putA.
  Glyoxylate <=> Glycolate. Glycolate + NADP+ <=> Glyoxylate + NADPH + H+ (R00465, EC 1.1.1.79). Catalysed by glyoxylate/hydroxypyruvate/2-ketogluconate reductase: NI40_000820; glyoxylate/hydroxypyruvate reductase: ghrA.
  (4R)-4-Hydroxy-2-oxoglutarate <=> L-erythro-4-Hydroxyglutamate. L-erythro-4-Hydroxyglutamate + 2-Oxoglutarate <=> (4R)-4-Hydroxy-2-oxoglutarate + L-Glutamate (R05052, EC 2.6.1.1). Catalysed by aspartate aminotransferase: NI40_007210.
  L-erythro-4-Hydroxyglutamate <=> L-1-Pyrroline-3-hydroxy-5-carboxylate. L-1-Pyrroline-3-hydroxy-5-carboxylate + NAD+ + 2 H2O <=> L-erythro-4-Hydroxyglutamate + NADH + H+ (R04444, EC 1.2.1.88). Catalysed by RHH-type transcriptional regulator, proline utilization regulon repressor / proline dehydrogenase / delta 1-pyrroline-5-carboxylate dehydrogenase: putA.
  L-erythro-4-Hydroxyglutamate <=> L-1-Pyrroline-3-hydroxy-5-carboxylate. L-1-Pyrroline-3-hydroxy-5-carboxylate + NADP+ + 2 H2O <=> L-erythro-4-Hydroxyglutamate + NADPH + H+ (R04445, EC 1.2.1.88). Catalysed by RHH-type transcriptional regulator, proline utilization regulon repressor / proline dehydrogenase / delta 1-pyrroline-5-carboxylate dehydrogenase: putA.
  L-erythro-4-Hydroxyglutamate <=> L-4-Hydroxyglutamate semialdehyde. L-erythro-4-Hydroxyglutamate + NADH + H+ <=> L-4-Hydroxyglutamate semialdehyde + NAD+ + H2O (R05051, EC 1.2.1.88). Catalysed by RHH-type transcriptional regulator, proline utilization regulon repressor / proline dehydrogenase / delta 1-pyrroline-5-carboxylate dehydrogenase: putA.
  Pyridoxine <=> Pyridoxine phosphate. ATP + Pyridoxine <=> ADP + Pyridoxine phosphate (R01909, EC 2.7.1.35). Catalysed by pyridoxine kinase: NI40_009720.
  Glycine <=> L-2-Amino-3-oxobutanoic acid. Acetyl-CoA + Glycine <=> CoA + L-2-Amino-3-oxobutanoic acid (R00371, EC 2.3.1.29). Catalysed by glycine C-acetyltransferase: NI40_000555.
  L-Threonine <=> L-2-Amino-3-oxobutanoic acid. L-Threonine + NAD+ <=> L-2-Amino-3-oxobutanoic acid + NADH + H+ (R01465, EC 1.1.1.103). Catalysed by threonine 3-dehydrogenase: tdh (NI40_000560).
  Ammonia <=> Hydroxylamine. Ammonia + NAD+ + H2O <=> Hydroxylamine + NADH + H+ (R00143, EC 1.7.99.1). Catalysed by hydroxylamine reductase: NI40_006930.
  Ammonia <=> Carbamoyl phosphate. ATP + Ammonia + HCO3- <=> ADP + Carbamoyl phosphate + H2O (R00150, EC 2.7.2.2). Catalysed by carbamate kinase: NI40_002555, NI40_017140.
  Pyruvate <=> (S)-Lactate. (S)-Lactate + 2 Ferricytochrome c <=> Pyruvate + 2 Ferrocytochrome c + 2 H+ (R00196, EC 1.1.2.3). Catalysed by L-lactate dehydrogenase (cytochrome): lldD (NI40_000630).
  Acetate <=> Acetyl adenylate. ATP + Acetate <=> Diphosphate + Acetyl adenylate (R00316, EC 6.2.1.1). Catalysed by acetyl-CoA synthetase: NI40_001675.
  Acetyl adenylate <=> Acetyl-CoA. Acetyl adenylate + CoA <=> AMP + Acetyl-CoA (R00236, EC 6.2.1.1). Catalysed by acetyl-CoA synthetase: NI40_001675.
  Acetaldehyde <=> Acetate. Acetaldehyde + NAD+ + H2O <=> Acetate + NADH + H+ (R00710, EC 1.2.1.3). Catalysed by aldehyde dehydrogenase (NAD+): NI40_002755.
  Acetaldehyde <=> Acetate. Acetaldehyde + NADP+ + H2O <=> Acetate + NADPH + H+ (R00711, EC 1.2.1.-). Catalysed by aldehyde dehydrogenase: NI40_000690.
  Methylphosphonate <=> alpha-D-Ribose 1-methylphosphonate 5-triphosphate. ATP + Methylphosphonate <=> alpha-D-Ribose 1-methylphosphonate 5-triphosphate + Adenine (R10185, EC 2.7.8.37). Catalysed by alpha-D-ribose 1-methylphosphonate 5-triphosphate synthase subunit PhnH: phnH (NI40_001800).
  alpha-D-Ribose 1-methylphosphonate 5-triphosphate <=> alpha-D-Ribose 1-methylphosphonate 5-phosphate. alpha-D-Ribose 1-methylphosphonate 5-triphosphate + H2O <=> alpha-D-Ribose 1-methylphosphonate 5-phosphate + Diphosphate (R10186, EC 3.6.1.63). Catalysed by alpha-D-ribose 1-methylphosphonate 5-triphosphate diphosphatase: NI40_001775.
  alpha-D-Ribose 1,2-cyclic phosphate 5-phosphate <=> D-Ribose 1,5-bisphosphate. alpha-D-Ribose 1,2-cyclic phosphate 5-phosphate + H2O <=> D-Ribose 1,5-bisphosphate (R10205, EC 3.1.4.55). Catalysed by phosphoribosyl 1,2-cyclic phosphate phosphodiesterase: phnP (NI40_001760).
  Acetyl phosphate <=> Acetate. Acetyl phosphate + H2O <=> Acetate + Orthophosphate (R00317, EC 3.6.1.7). Catalysed by acylphosphatase: NI40_007380.
  Pyruvate <=> Acetyl-CoA. Acetyl-CoA + Formate <=> CoA + Pyruvate (R00212, EC 2.3.1.54). Catalysed by formate C-acetyltransferase: NI40_007090, NI40_019445.
  Pyruvate <=> (R)-Lactate. (R)-Lactate + NAD+ <=> Pyruvate + NADH + H+ (R00704, EC 1.1.1.28). Catalysed by D-lactate dehydrogenase (quinone): NI40_014980; D-lactate dehydrogenase: NI40_010375.
  Pyruvate <=> L-Cysteine. L-Cysteine + H2O <=> Hydrogen sulfide + Pyruvate + Ammonia (R00782, EC 4.4.1.1, 4.4.1.13). Catalysed by cystathionine gamma-lyase: NI40_009505; cysteine-S-conjugate beta-lyase: NI40_018620; cysteine-S-conjugate beta-lyase: NI40_009790.
  L-Cystine <=> Thiocysteine. L-Cystine + H2O <=> Pyruvate + Ammonia + Thiocysteine (R02408, EC 4.4.1.1, 4.4.1.13). Catalysed by cystathionine gamma-lyase: NI40_009505; cysteine-S-conjugate beta-lyase: NI40_018620; cysteine-S-conjugate beta-lyase: NI40_009790.
  L-Cysteate <=> 3-Sulfopyruvate. L-Cysteate + 2-Oxoglutarate <=> 3-Sulfopyruvate + L-Glutamate (R02433, EC 2.6.1.1). Catalysed by aspartate aminotransferase: NI40_007210.
  Pyruvate <=> Mercaptopyruvate. Mercaptopyruvate + Thioredoxin <=> Hydrogen sulfide + Pyruvate + Thioredoxin disulfide (R03105, EC 2.8.1.2). Catalysed by thiosulfate/3-mercaptopyruvate sulfurtransferase: sseA (NI40_016500).
  D-Cysteine <=> Pyruvate. D-Cysteine + H2O <=> Hydrogen sulfide + Ammonia + Pyruvate (R01874, EC 4.4.1.15). Catalysed by D-cysteine desulfhydrase: NI40_014020.
  Pyruvate <=> Acetate. Pyruvate + Ubiquinone + H2O <=> Acetate + Ubiquinol + CO2 (R03145, EC 1.2.5.1). Catalysed by pyruvate dehydrogenase (quinone): NI40_006915.
  3-Sulfinylpyruvate <=> 3-Sulfino-L-alanine. 3-Sulfino-L-alanine + 2-Oxoglutarate <=> 3-Sulfinylpyruvate + L-Glutamate (R02619, EC 2.6.1.1). Catalysed by aspartate aminotransferase: NI40_007210.
  Pyruvate <=> (R)-Lactate. (R)-Lactate + Quinone <=> Pyruvate + Hydroquinone (R11591, EC 1.1.5.12). Catalysed by D-lactate dehydrogenase (quinone): NI40_014980.
  Mercaptopyruvate <=> L-Cysteine. L-Cysteine + 2-Oxoglutarate <=> Mercaptopyruvate + Glutamate (R00896, EC 2.6.1.1). Catalysed by aspartate aminotransferase: NI40_007210.
  Phosphoenolpyruvate <=> Pyruvate. Nucleoside triphosphate + Pyruvate <=> NDP + Phosphoenolpyruvate (R02320, EC 2.7.1.40). Catalysed by pyruvate kinase: NI40_009500, NI40_013625.
  2-Oxoglutarate <=> Succinyl-CoA. 2-Oxoglutarate + CoA + NAD+ <=> Succinyl-CoA + CO2 + NADH + H+ (R08549, EC 1.2.1.105). Catalysed by dihydrolipoyl dehydrogenase: NI40_003645; 2-oxoglutarate dehydrogenase E2 component (dihydrolipoamide succinyltransferase): NI40_006055.
  Long-chain acyl-[acyl-carrier protein] <=> 5'-Methylthioadenosine. Acyl-[acyl-carrier protein] + S-Adenosyl-L-methionine <=> Acyl-carrier protein + 5'-Methylthioadenosine + N-Acyl-L-homoserine lactone (R08940, EC 2.3.1.184). Catalysed by acyl homoserine lactone synthase: NI40_011245.
